One subsystem of model (segrelab/GEM-mit1002), a genome-scale metabolic model of an organism or community that the file does not name: 5 reactions and 2 genes.
The model file names no subsystems; reactions are grouped by the subsystem or pathway that their identifiers have in BiGG, VMH, KEGG or MetaCyc, so a group may be only a fragment of its pathway.

- H2O + 3-Hydroxy-L-kynurenine → L-Alanine + H+ + 3-Hydroxyanthranilate in the cytosol. 3-Hydroxy-L-kynurenine hydrolase (EC 3.7.1.3), encoded by kynU.
- H2O + L-Kynurenine ⇌ L-Alanine + H+ + Anthranilate in the cytosol. L-Kynurenine hydrolase (EC 3.7.1.3), encoded by kynU.
- O2 + L-Tryptophan → N-Formylkynurenine in the cytosol. L-tryptophan:oxygen 2,3-oxidoreductase (decyclizing) (EC 1.13.11.52, 1.13.11.11), encoded by tdo2 or tdo2.
- H2O + N-Formylkynurenine → L-Alanine + H+ + Formylanthranilate in the cytosol. Formylkynurenine hydrolase (EC 3.7.1.3), encoded by kynU.
- 2-Amino-3-carboxymuconate semialdehyde → H2O + Quinolinate in the cytosol. rxn02989, no gene assigned.

Genes: kynU, tdo2

Subsystem: Tryptophan metabolism